One subsystem of 709 (emmaatlls/git_repository_emma), a genome-scale metabolic model of an organism or community that the file does not name: 4 reactions and 1 gene.
The model file names no subsystems; reactions are grouped by the subsystem or pathway that their identifiers have in BiGG, VMH, KEGG or MetaCyc, so a group may be only a fragment of its pathway.

reaction | equation | compartment | EC | gene rule | PMID
Hydrolysis of galactomannan | Galactomannan(n=4 repeat units mannose, alpha-1,4 man) + 3 H2O -> D-Galactose + 3 D-Mannose | cytosol | - | BFONLB_02399 | -
Hydrolysis of galactomannan | Galactomannan(n=6 repeat units mannose, alpha-1,4 man) + 5 H2O -> 2 D-Galactose + 4 D-Mannose | cytosol | - | BFONLB_02399 | -
Hydrolysis of glucomannan | Glucomannan (n=4 repeat units, glc beta-1,4 man) + 3 H2O -> D-Glucose + 3 D-Mannose | cytosol | - | BFONLB_02399 | -
Hydrolysis of glucomannan | Glucomannan (n=6 repeat units, glc beta-1,4 man) + 5 H2O -> 2 D-Glucose + 4 D-Mannose | cytosol | - | BFONLB_02399 | -

Subsystem: Mannan Metabolism